Path2Models BMID000000141668: Glyoxylate and dicarboxylate metabolism
Organism: Cellulophaga algicola (strain DSM 14237 / IC166 / ACAM 630)
21 reactions and 41 genes.
The model assigns no subsystems; reactions are grouped by the KEGG pathway of their KEGG reaction, so a group may be only a fragment of its pathway. Arrows are two-way because the pipeline did not curate directions.

- H2O + cis-aconitate(3-) <-> isocitrate(3-) in the intracellular. isocitrate hydro-lyase (cis-aconitate-forming) (EC 4.2.1.3), encoded by Celal_2440 or Celal_2442.
- H2O + cis-aconitate(3-) <-> citrate in the intracellular. citrate hydro-lyase (cis-aconitate-forming) (EC 4.2.1.3, 4.2.1.4), encoded by Celal_2440 or Celal_2442 or MetaCyc_GHJ1_2477_MONOMER or MetaCyc_GHJ1_2479_MONOMER.
- H2O + acetyl-CoA(4-) + oxaloacetate <-> H(+) + CoA + citrate in the intracellular. acetyl-CoA:oxaloacetate C-acetyltransferase (thioester-hydrolysing) (EC 2.3.3.1, 2.3.3.3, 4.1.3.7), encoded by Celal_0595 or MetaCyc_GHJ1_603_MONOMER.
- CoA + acetoacetyl-CoA(4-) <-> 2 acetyl-CoA(4-) in the intracellular. Acetyl-CoA:acetyl-CoA C-acetyltransferase (EC 2.3.1.16, 2.3.1.9), encoded by Celal_2932.
- H(+) + L-glutamine zwitterion + ADP + phosphate <-> NH4(+) + ATP + L-glutamate in the intracellular. L-Glutamate:ammonia ligase (ADP-forming) (EC 6.3.1.2), encoded by Celal_0404 or Celal_0405 or Celal_2913 or MetaCyc_GHJ1_409_MONOMER or MetaCyc_GHJ1_410_MONOMER.
- 2 H(+) + 2 reduced ferredoxin + 2-oxoglutarate + L-glutamine zwitterion <-> 2 oxidized ferredoxin + 2 L-glutamate in the intracellular. L-glutamate:ferredoxin oxidoreductase (transaminating) (EC 1.4.7.1), encoded by Celal_0768.
- glycine + (6S)-5,6,7,8-tetrahydrofolate + NAD(+) <-> NADH(2-) + CO(2) + NH4(+) + (6R)-5,10-methylenetetrahydrofolate in the intracellular. glycine synthase (EC 1.4.4.2, 1.8.1.4, 2.1.2.10), encoded by Celal_2076 or Celal_2914 or MetaCyc_GHJ1_734_MONOMER.
- (6R)-5,10-methylenetetrahydrofolate + H2O + glycine <-> L-serine + (6S)-5,6,7,8-tetrahydrofolate in the intracellular. 5,10-Methylenetetrahydrofolate:glycine hydroxymethyltransferase (EC 2.1.2.1), encoded by Celal_3676 or Celal_2914 or MetaCyc_GHJ1_3735_MONOMER or MetaCyc_GHJ1_3734_MONOMER.
- L-serine + glyoxylate <-> glycine + 3-hydroxypyruvate in the intracellular. L-Serine:glyoxylate aminotransferase (EC 2.6.1.45), encoded by Celal_3676.
- 3-hydroxypyruvate <-> 2-hydroxy-3-oxopropanoate in the intracellular. hydroxypyruvate aldose-ketose-isomerase (EC 5.3.1.22), encoded by Celal_2631.
- H2O + 10-formyltetrahydrofolate(2-) <-> H(+) + formate + (6S)-5,6,7,8-tetrahydrofolate in the intracellular. 10-Formyltetrahydrofolate amidohydrolase (EC 3.5.1.10), encoded by Celal_0392 or MetaCyc_GHJ1_397_MONOMER.
- H(+) + NADH(2-) + oxaloacetate <-> NAD(+) + (S)-malate in the intracellular. (S)-malate:NAD+ oxidoreductase (EC 1.1.1.299, 1.1.1.37, 1.1.1.38), encoded by Celal_0509 or MetaCyc_GHJ1_517_MONOMER.
- H2O + glycolaldehyde + NAD(+) <-> 2 H(+) + NADH(2-) + glycolate in the intracellular. glycolaldehyde:NAD+ oxidoreductase (EC 1.2.1.21), encoded by Celal_2517.
- H(+) + 3-phospho-D-glycerate + ADP <-> D-glycerate + ATP in the intracellular. ATP:(R)-glycerate 3-phosphotransferase (EC 2.7.1.31), encoded by Celal_3853 or MetaCyc_GHJ1_3912_MONOMER.
- succinyl-CoA(5-) <-> (R)-methylmalonyl-CoA(5-) in the intracellular. (R)-Methylmalonyl-CoA CoA-carbonylmutase (EC 5.4.99.2), encoded by Celal_0391 or Celal_2778 or Celal_2779.
- (R)-methylmalonyl-CoA(5-) <-> (S)-methylmalonyl-CoA(5-) in the intracellular. Methylmalonyl-CoA epimerase (EC 5.1.99.1), encoded by Celal_1395.
- pyruvate + glyoxylate <-> 4-hydroxy-2-oxoglutarate(2-) in the intracellular. 4-hydroxy-2-oxoglutarate glyoxylate-lyase (pyruvate-forming) (EC 4.1.1.3, 4.1.2.14, 4.1.3.16), encoded by Celal_0420 or Celal_3091.
- H2O + crotonoyl-CoA(4-) <-> (R)-3-hydroxybutanoyl-CoA(4-) in the intracellular. (3R)-3-Hydroxybutanoyl-CoA hydro-lyase (EC 1.1.1.36, 4.2.1.55), encoded by Celal_1718 or MetaCyc_GHJ1_1741_MONOMER.
- (2S)-ethylmalonyl-CoA <-> (S)-ethylmalonyl-CoA in the intracellular. (2S)-ethylmalonyl-CoA epimerase (EC 5.1.99.1), encoded by Celal_1395.
- 2 H(+) + 3-phospho-D-glycerate + 2-phosphonatoglycolate(3-) <-> D-ribulose 1,5-bisphosphate(4-) + dioxygen in the intracellular. D-Ribulose 1,5-bisphosphate oxygenase (EC 4.1.1.-, 4.1.1.39), encoded by Celal_1462.
- 2 H2O + dioxygen <-> 2 hydrogen peroxide in the intracellular. hydrogen-peroxide:hydrogen-peroxide oxidoreductase (EC 1.11.1.21, 1.11.1.6), encoded by Celal_3010 or Celal_3574 or MetaCyc_GHJ1_1192_MONOMER or MetaCyc_GHJ1_3064_MONOMER or MetaCyc_GHJ1_3631_MONOMER.